One subsystem of bin_010 (David-Lee86/min-com-choc), a genome-scale metabolic model of an organism or community that the file does not name: 3 reactions and 6 genes.

1. RXN-19316
   β-nicotinate D-ribonucleotide + 2-methyladenine => nicotinate + 2-methyladenine ribotide phosphate + H+  (cytosol)
   Genes: bin_010_contig8_89735_90784_-

2. RXN-19318
   adenosylcobinamide-GDP + 2-methyladenine ribotide phosphate => Coα-[α-(2-methyladenin-9-yl)]-Coβ-adenosylcobamide 5'-phosphate + GMP + H+  (cytosol)
   Genes: bin_010_contig8_89043_89522_-

3. RXN-19319
   Coα-[α-(2-methyladenin-9-yl)]-Coβ-adenosylcobamide 5'-phosphate + H2O => Coα-[α-(2-methyladenin-7-yl)]-Coβ-adenosylcobamide + phosphate  (cytosol)
   Genes: (bin_010_contig14_189209_189667_+) or (bin_010_contig8_83239_83475_+) or (bin_010_contig14_189736_189903_+) or (bin_010_contig8_82928_83308_+)

Subsystem: 2-methyladeninyl adenosylcobamide biosynthesis from adenosylcobinamide-GDP